Tryptophan metabolism in Salmonella heidelberg (strain SL476)
Subsystem of Path2Models BMID000000141208, a genome-scale metabolic model of Salmonella heidelberg (strain SL476). It holds 8 reactions and 9 genes.
The model assigns no subsystems; reactions are grouped by the KEGG pathway of their KEGG reaction, so a group may be only a fragment of its pathway. Arrows are two-way because the pipeline did not curate directions.

1. (S)-3-Hydroxybutanoyl-CoA hydro-lyase (MNXR1863_i), EC 4.2.1.-, 4.2.1.116, 4.2.1.17, 4.2.1.55
   H2O + crotonoyl-CoA(4-) ⇌ (S)-3-hydroxybutanoyl-CoA(4-)  (intracellular)
   Genes: SeHA_C2630 or SeHA_C4309

2. (S)-3-Hydroxybutanoyl-CoA:NAD+ oxidoreductase (MNXR2899_i), EC 1.1.1.157, 1.1.1.211, 1.1.1.35
   H(+) + NADH(2-) + acetoacetyl-CoA(4-) ⇌ (S)-3-hydroxybutanoyl-CoA(4-) + NAD(+)  (intracellular)
   Genes: SeHA_C2630 or SeHA_C4309

3. 2-oxoadipate dehydrogenase complex (MNXR103_i), EC 1.2.1.52, 1.2.4.2, 1.8.1.4, 2.3.1.61
   CoA + 2-oxoadipate(2-) + NAD(+) ⇌ NADH(2-) + CO(2) + glutaryl-CoA(5-)  (intracellular)
   Genes: SeHA_C0859

4. 3-(indol-3-yl)pyruvate carboxy-lyase [(2-indol-3-yl)acetaldehyde-forming] (MNXR3106_i), EC 4.1.1.43, 4.1.1.74
   H(+) + 3-(indol-3-yl)pyruvate ⇌ CO(2) + indole-3-acetaldehyde  (intracellular)
   Genes: SeHA_C2663

5. Acetyl-CoA:acetyl-CoA C-acetyltransferase (MNXR341_i), EC 2.3.1.16, 2.3.1.9
   CoA + acetoacetyl-CoA(4-) ⇌ 2 acetyl-CoA(4-)  (intracellular)
   Genes: SeHA_C3237

6. R02670 (MNXR46091_i), EC 1.11.1.21, 1.11.1.6
   2 H(+) + 2 hydrogen peroxide + 2 superoxide + Cinnavalininate ⇌ 2 3-hydroxyanthranilate + 4 dioxygen  (intracellular)
   Genes: SeHA_C1447 or SeHA_C4441

7. R04293 (MNXR4558_i)
   H2O + quinolinate(2-) ⇌ cis,cis-2-amino-3-(3-oxoprop-1-enyl)but-2-enedioate  (intracellular)

8. L-Tryptophan:2-oxoglutarate aminotransferase (MNXR32513_i), EC 2.6.1.27
   2-oxoglutarate + L-tryptophan zwitterion ⇌ 3-(indol-3-yl)pyruvate + L-glutamate  (intracellular)
   Genes: MetaCyc_GH9O_2512_MONOMER or MetaCyc_GH9O_5222_MONOMER

Genes: SeHA_C2630, SeHA_C4309, SeHA_C3237, SeHA_C1447, SeHA_C4441, SeHA_C2663, SeHA_C0859, MetaCyc_GH9O_2512_MONOMER, MetaCyc_GH9O_5222_MONOMER